Path2Models BMID000000142816: Reactions with no subsystem
Organism: Staphylococcus aureus (strain TCH60)
20 reactions and 37 genes.

1. succinate:acceptor oxidoreductase (MNXR56677_i), EC 1.3.99.1
   AH2 + fumarate(2-) ⇌ succinate(2-) + an oxidized electron acceptor  (intracellular)
   Genes: HMPREF0772_12084 or HMPREF0772_12085 or HMPREF0772_12086

2. O3-acetyl-L-serine:thiosulfate 2-amino-2-carboxyethyltransferase (reducing, L-cysteine-forming) (MNXR15807_i), EC 2.5.1.47, 2.5.1.49, 4.2.99.8
   H(+) + thioredoxin + trioxidosulfanidosulfate(1-) + O-acetyl-L-serine zwitterion ⇌ thioredoxin disulfide + acetate + L-cysteine zwitterion + HSO(3)(-)  (intracellular)
   Genes: HMPREF0772_10005 or HMPREF0772_10063 or HMPREF0772_10381

3. citrate oxaloacetate-lyase (forming acetate from the pro-S carboxymethyl group of citrate) (MNXR1171_i), EC 4.1.3.6
   citrate ⇌ acetate + oxaloacetate  (intracellular)
   Genes: HMPREF0772_11456

4. methanol:hydrogen-peroxide oxidoreductase (MNXR4427_i), EC 1.11.1.21, 1.11.1.6, 1.11.1.7
   2 H2O + formaldehyde ⇌ methanol + hydrogen peroxide  (intracellular)
   Genes: HMPREF0772_11874

5. Cystathionine L-homocysteine-lyase (deaminating) (MNXR14767_i), EC 4.4.1.8
   H2O + cystathionine ⇌ homocysteine zwitterion + NH4(+) + pyruvate  (intracellular)
   Genes: HMPREF0772_10136

6. 2-Acetolactate pyruvate-lyase (carboxylating) (MNXR56370_i), EC 2.2.1.6
   pyruvate + 2-Hydroxyethyl-ThPP ⇌ H(+) + 2-acetyllactate + Thiamine diphosphate  (intracellular)
   Genes: HMPREF0772_10984 or HMPREF0772_11143 or HMPREF0772_11144

7. pyruvate:NAD+ 2-oxidoreductase (CoA-acetylating) (MNXR4132_i), EC 1.2.1.-, 1.2.1.51, 1.2.4.1, 1.8.1.4, 2.3.1.12
   CoA + pyruvate + NAD(+) ⇌ NADH(2-) + CO(2) + acetyl-CoA(4-)  (intracellular)
   Genes: HMPREF0772_10280 or HMPREF0772_11622 or HMPREF0772_12136 or HMPREF0772_12137 or HMPREF0772_12138 or HMPREF0772_12139

8. Acetyl-CoA:carbon-dioxide ligase (ADP-forming) (MNXR48676_i), EC 6.4.1.2
   acetyl-CoA(4-) + Carboxybiotin-carboxyl-carrier protein ⇌ malonyl-CoA(5-) + Holo-[carboxylase]  (intracellular)
   Genes: HMPREF0772_11451 or HMPREF0772_11452 or HMPREF0772_11534 or HMPREF0772_11535 or HMPREF0772_11613 or HMPREF0772_11614

9. biotin-carboxyl-carrier-protein:carbon-dioxide ligase (ADP-forming) (MNXR48675_i), EC 6.3.4.14
   ATP + bicarbonate + Holo-[carboxylase] ⇌ Carboxybiotin-carboxyl-carrier protein + ADP + phosphate  (intracellular)
   Genes: HMPREF0772_11535 or HMPREF0772_11614 or HMPREF0772_11451 or HMPREF0772_11452 or HMPREF0772_11534 or HMPREF0772_11613

10. 3-methyl-2-oxobutanoate:[dihydrolipoyllysine-residue (2-methylpropanoyl)transferase] lipoyllysine 2-oxidoreductase (decarboxylating, acceptor-2-methylpropanoylating) (MNXR48459_i), EC 1.2.4.4
   H(+) + 3-methyl-2-oxobutanoate + Enzyme N6-(lipoyl)lysine ⇌ CO(2) + [Dihydrolipoyllysine-residue (2-methylpropanoyl)transferase] S-(2-methylpropanoyl)dihydrolipoyllysine  (intracellular)
   Genes: HMPREF0772_11623 or HMPREF0772_11624

11. (S)-3-Methyl-2-oxopentanoate:[dihydrolipoyllysine-residue (2-methylpropanoyl)transferase] lipoyllysine 2-oxidoreductase (decarboxylating, acceptor-2-methylpropanoylating) (MNXR48658_i), EC 1.2.4.4
   H(+) + (S)-3-methyl-2-oxovalerate + Enzyme N6-(lipoyl)lysine ⇌ CO(2) + [Dihydrolipoyllysine-residue (2-methylpropanoyl)transferase] S-(2-methylbutanoyl)dihydrolipoyllysine  (intracellular)
   Genes: HMPREF0772_11623 or HMPREF0772_11624

12. 4-methyl-2-oxopentanoate:[dihydrolipoyllysine-residue (2-methylpropanoyl)transferase] lipoyllysine 2-oxidoreductase (decarboxylating, acceptor-2-methylpropanoylating) (MNXR48460_i), EC 1.2.4.4
   H(+) + 4-methyl-2-oxopentanoate + Enzyme N6-(lipoyl)lysine ⇌ CO(2) + [Dihydrolipoyllysine-residue (2-methylpropanoyl)transferase] S-(3-methylbutanoyl)dihydrolipoyllysine  (intracellular)
   Genes: HMPREF0772_11623 or HMPREF0772_11624

13. 2-Oxoglutarate dehydrogenase complex (MNXR595_i), EC 1.2.1.52, 1.2.4.2, 1.8.1.4, 2.3.1.61
   CoA + 2-oxoglutarate + NAD(+) ⇌ NADH(2-) + CO(2) + succinyl-CoA(5-)  (intracellular)
   Genes: HMPREF0772_11622 or HMPREF0772_11796 or HMPREF0772_11797 or HMPREF0772_11938 or HMPREF0772_11939 or HMPREF0772_12136

14. 2-oxoglutarate:[dihydrolipoyllysine-residue succinyltransferase]-lipoyllysine 2-oxidoreductase (decarboxylating, acceptor-succinylating) (MNXR48458_i), EC 1.2.4.2
   2 H(+) + 2-oxoglutarate + Enzyme N6-(lipoyl)lysine ⇌ CO(2) + [Dihydrolipoyllysine-residue succinyltransferase] S-succinyldihydrolipoyllysine  (intracellular)
   Genes: HMPREF0772_11622 or HMPREF0772_11796 or HMPREF0772_11797 or HMPREF0772_11938 or HMPREF0772_11939 or HMPREF0772_12136

15. R09094 (MNXR55423_i)
   H(+) + formate ⇌ CO(2) + H2  (intracellular)
   Genes: HMPREF0772_10322 or HMPREF0772_10886

16. RXN-13158.c (MNXR5662_i), EC 1.1.1.85
   NAD(+) + (2R,3S)-3-isopropylmalate(2-) ⇌ NADH(2-) + CO(2) + 4-methyl-2-oxopentanoate  (intracellular)
   Genes: HMPREF0772_11140

17. L-Histidinol:NAD+ oxidoreductase (MNXR2968_i), EC 1.1.1.23
   3 H(+) + 2 NADH(2-) + L-histidine zwitterion ⇌ L-histidinol(1+) + H2O + 2 NAD(+)  (intracellular)
   Genes: HMPREF0772_10508

18. citrate hydroxymutase (MNXR30608_i), EC 4.2.1.3
   isocitrate(3-) ⇌ citrate  (intracellular)
   Genes: HMPREF0772_11859

19. 3-isopropylmalate dehydratase (MNXR6217_i), EC 4.2.1.33
   (2S)-2-isopropylmalate(2-) ⇌ (2R,3S)-3-isopropylmalate(2-)  (intracellular)
   Genes: HMPREF0772_11139 or HMPREF0772_11138

20. BIOMASS_REACTION
   glycine + L-tyrosine zwitterion + L-aspartate(1-) + L-lysinium(1+) + L-threonine zwitterion + L-isoleucine zwitterion + L-leucine zwitterion + L-valine zwitterion + L-argininium(1+) + L-asparagine zwitterion + glutamate(1-) + L-glutamine zwitterion + L-proline + L-histidine zwitterion + L-alanine zwitterion + L-serine + L-cysteine zwitterion + L-methionine zwitterion + L-phenylalanine + L-tryptophan zwitterion + AMP + GMP(3-) + CMP + UMP(2-) + dAMP + dGMP(2-) + dCMP(2-) + dTMP + glycogen + ATP → ADP + phosphate + biomass  (biomass)